One subsystem of Model Exported from COBRA Toolbox (hongzhonglu/yeast_GEM_multi_omics_analysis), a genome-scale metabolic model of Saccharomyces cerevisiae S288C: 15 reactions and 10 genes.

1. adenosylmethionine decarboxylase
   H+ + S-adenosyl-L-methionine → CO2 + S-adenosylmethioninamine  (cytoplasm)
   Genes: SPE2

2. spermidine synthase
   putrescine + S-adenosylmethioninamine → 5'-S-methyl-5'-thioadenosine + H+ + spermidine  (cytoplasm)
   Genes: SPE3

3. deoxyhypusine synthase, cytosolic/mitochondrial
   H2O + spermidine + ubiquinone-6 → 4-aminobutanal + trimethylenediamine + ubiquinol-6  (cytoplasm)
   Genes: DYS1

4. spermine synthase
   S-adenosylmethioninamine + spermidine → 5'-S-methyl-5'-thioadenosine + H+ + spermine  (cytoplasm)
   Genes: SPE4

5. poylamine oxidase
   H2O + oxygen + spermine → 3-aminopropanal + hydrogen peroxide + spermidine  (cytoplasm)
   Genes: FMS1

6. spermidine acetyltransferase
   acetyl-CoA + spermidine → CoA + H+ + N(1)-acetylspermidine  (cytoplasm)

7. Aminobutyraldehyde dehydrogenase
   4-aminobutanal + H2O + NAD → gamma-aminobutyrate + 2 H+ + NADH  (cytoplasm)
   Genes: ALD4

8. ornithine transaminase
   2-oxoglutarate + ornithine → L-glutamate + L-glutamic 5-semialdehyde  (cytoplasm)
   Genes: CAR2

9. glutamate 5-kinase
   ATP + L-glutamate → ADP + L-gamma-glutamyl phosphate  (cytoplasm)
   Genes: PRO1

10. glutamate-5-semialdehyde dehydrogenase
   H+ + L-gamma-glutamyl phosphate + NADPH → L-glutamic 5-semialdehyde + NADP(+) + phosphate  (cytoplasm)
   Genes: PRO2

11. L-glutamate 5-semialdehyde dehydratase
   L-glutamic 5-semialdehyde ⇌ 1-pyrroline-5-carboxylate + H+ + H2O  (cytoplasm)

12. pyrroline-5-carboxylate reductase
   1-pyrroline-5-carboxylate + 2 H+ + NADPH → L-proline + NADP(+)  (cytoplasm)
   Genes: PRO3

13. L-1-pyrroline-3-hydroxy-5-carboxylate spontaneous conversion to L-4-hydroxyglutamate semialdehyde
   1-pyrroline-3-hydroxy-5-carboxylic acid + H+ + H2O → L-4-hydroxyglutamic semialdehyde  (cytoplasm)

14. R07420
   N-phosphocreatine → phosphate + creatinine  (cytoplasm)

15. ATP:L-arginine Nomega-phosphotransferase
   ADP + H+ + N(omega)-phospho-L-arginine ⇌ ATP + L-arginine  (cytoplasm)

Genes: SPE2, ALD4, DYS1, PRO1, PRO2, CAR2, FMS1, PRO3, SPE3, SPE4

Subsystem: Arginine and proline metabolism